Pathway: One carbon pool by folate - Agarivorans sp. B2Z047
KEGG pathway agq00670
Organism: Agarivorans sp. B2Z047 (Prokaryotes > Bacteria > other Gammaproteobacteria > Agarivorans)
Genes are placed on KEGG's reference pathway by orthology. The organism may not use every step.
Class: Metabolism > Metabolism of cofactors and vitamins

C1-unit interconversion, prokaryotes (module M00140, partly present)
(1) Tetrahydrofolate <=> 5,10-Methylenetetrahydrofolate. 5,10-Methylenetetrahydrofolate + Glycine + H2O <=> Tetrahydrofolate + L-Serine (R00945, EC 2.1.2.1). Catalysed by glycine hydroxymethyltransferase: LQZ07_18185.
(2) 5,10-Methylenetetrahydrofolate <=> 5,10-Methenyltetrahydrofolate. 5,10-Methylenetetrahydrofolate + NADP+ <=> 5,10-Methenyltetrahydrofolate + NADPH (R01220, EC 1.5.1.5). Catalysed by methylenetetrahydrofolate dehydrogenase (NADP+) / methenyltetrahydrofolate cyclohydrolase: folD (LQZ07_10070).
(3) 5,10-Methenyltetrahydrofolate <=> 10-Formyltetrahydrofolate. 5,10-Methenyltetrahydrofolate + H2O <=> 10-Formyltetrahydrofolate + H+ (R01655, EC 3.5.4.9). Catalysed by methylenetetrahydrofolate dehydrogenase (NADP+) / methenyltetrahydrofolate cyclohydrolase: folD.
(4) 10-Formyltetrahydrofolate <=> Tetrahydrofolate. Reaction R00943. No gene is listed for this step.

Further reactions
5-Methyltetrahydrofolate <=> Tetrahydrofolate. 5-Methyltetrahydrofolate + L-Homocysteine <=> Tetrahydrofolate + L-Methionine (R00946, EC 2.1.1.13). Catalysed by 5-methyltetrahydrofolate--homocysteine methyltransferase: metH (LQZ07_23110).
Tetrahydrofolate <=> 5,10-Methylenetetrahydrofolate. [Protein]-S8-aminomethyldihydrolipoyllysine + Tetrahydrofolate <=> Dihydrolipoylprotein + 5,10-Methylenetetrahydrofolate + Ammonia (R04125, EC 2.1.2.10). Catalysed by glycine cleavage system T protein (aminomethyltransferase): gcvT (LQZ07_06090).
5,10-Methylenetetrahydrofolate <=> Dihydrofolate. dUMP + 5,10-Methylenetetrahydrofolate <=> Dihydrofolate + dTMP (R02101, EC 2.1.1.45). Catalysed by thymidylate synthase: LQZ07_19875.
Dihydrofolate <=> Tetrahydrofolate. Tetrahydrofolate + NAD+ <=> Dihydrofolate + NADH + H+ (R00936, EC 1.5.1.3). Catalysed by dihydrofolate reductase: folA (LQZ07_22130); dihydromonapterin reductase / dihydrofolate reductase: folM (LQZ07_00610).
Dihydrofolate <=> Tetrahydrofolate. Tetrahydrofolate + NADP+ <=> Dihydrofolate + NADPH + H+ (R00939, EC 1.5.1.3). Catalysed by dihydrofolate reductase: folA; dihydromonapterin reductase / dihydrofolate reductase: folM.
5,10-Methylenetetrahydrofolate => 5-Methyltetrahydrofolate. 5-Methyltetrahydrofolate + NAD+ <=> 5,10-Methylenetetrahydrofolate + NADH + H+ (R07168, EC 1.5.1.54). Catalysed by methylenetetrahydrofolate reductase (NADH): metF (LQZ07_03640).
5,10-Methenyltetrahydrofolate => Folinic acid. Folinic acid <=> 5,10-Methenyltetrahydrofolate + H2O (R02300, EC 2.1.2.10). Catalysed by glycine cleavage system T protein (aminomethyltransferase): gcvT.
Folinic acid => 5,10-Methenyltetrahydrofolate. ATP + Folinic acid + H+ <=> ADP + Orthophosphate + 5,10-Methenyltetrahydrofolate (R02301, EC 6.3.3.2). Catalysed by 5-formyltetrahydrofolate cyclo-ligase: LQZ07_05960.
5,10-Methenyltetrahydrofolate => Tetrahydrofolate. 5'-Phosphoribosylglycinamide + 5,10-Methenyltetrahydrofolate + H2O <=> 5'-Phosphoribosyl-N-formylglycinamide + Tetrahydrofolate (R04326, EC 2.1.2.2). Catalysed by phosphoribosylglycinamide formyltransferase 1: purN (LQZ07_08180).
10-Formyltetrahydrofolate => Tetrahydrofolate. 10-Formyltetrahydrofolate + H2O <=> Formate + Tetrahydrofolate (R00944, EC 3.5.1.10). Catalysed by formyltetrahydrofolate deformylase: purU (LQZ07_08770).
10-Formyltetrahydrofolate => Tetrahydrofolate. L-Methionyl-tRNA + 10-Formyltetrahydrofolate <=> Tetrahydrofolate + N-Formylmethionyl-tRNA (R03940, EC 2.1.2.9). Catalysed by methionyl-tRNA formyltransferase: fmt (LQZ07_00995).
10-Formyltetrahydrofolate <=> Tetrahydrofolate. 10-Formyltetrahydrofolate + 5'-Phosphoribosylglycinamide <=> Tetrahydrofolate + 5'-Phosphoribosyl-N-formylglycinamide (R04325, EC 2.1.2.2). Catalysed by phosphoribosylglycinamide formyltransferase 1: purN.
10-Formyltetrahydrofolate <=> Tetrahydrofolate. 10-Formyltetrahydrofolate + 1-(5'-Phosphoribosyl)-5-amino-4-imidazolecarboxamide <=> Tetrahydrofolate + 1-(5'-Phosphoribosyl)-5-formamido-4-imidazolecarboxamide (R04560, EC 2.1.2.3). Catalysed by phosphoribosylaminoimidazolecarboxamide formyltransferase / IMP cyclohydrolase: purH (LQZ07_22905).
Folate => Tetrahydrofolate. Tetrahydrofolate + 2 NAD+ <=> Folate + 2 NADH + 2 H+ (R00937, EC 1.5.1.3). Catalysed by dihydrofolate reductase: folA.
Folate => Tetrahydrofolate. Tetrahydrofolate + 2 NADP+ <=> Folate + 2 NADPH + 2 H+ (R00940, EC 1.5.1.3). Catalysed by dihydrofolate reductase: folA.
Folate <=> Dihydrofolate. Dihydrofolate + NAD+ <=> Folate + NADH + H+ (R02235, EC 1.5.1.3). Catalysed by dihydrofolate reductase: folA.
Folate <=> Dihydrofolate. Dihydrofolate + NADP+ <=> Folate + NADPH + H+ (R02236, EC 1.5.1.3). Catalysed by dihydrofolate reductase: folA.

Modules complete in this genome
Tetrahydrofolate biosynthesis, GTP => THF (M00126)
Betaine biosynthesis, choline => betaine (M00555)
Glycine cleavage system (M00621)
